Biosynthesis of amino acids - Dinoponera quadriceps
KEGG pathway dqu01230
Organism: Dinoponera quadriceps (Eukaryotes > Animals > Insects > Hymenoptera)
Derived from the reference map by orthology, which does not show that the pathway is active here.
Class: Pathway map

This map presents a modular architecture of the biosynthesis pathways of twenty amino acids, which may be viewed as consisting of the core part and its extensions. The core part is the KEGG module for conversion of three-carbon compounds from glyceraldehyde-3P to pyruvate, together with the pathways around serine and glycine. This KEGG module is the most conserved one in the KEGG MODULE database and is found in almost all the completely sequenced genomes. The extensions are the pathways containing the reaction modules RM001, RM033, RM032, and RM002 for biosynthesis of branched-chain amino acids (left) and basic amino acids (bottom), and the pathways for biosynthesis of histidine and aromatic amino acids (top right). It is interesting to note that the so-called essential amino acids that cannot be synthesized in human and other organisms generally appear in these extensions. Furthermore, the bottom extension of basic amino acids appears to be most divergent containing multiple pathways for lysine biosynthesis and multiple gene sets for arginine biosynthesis.

Glycolysis, core module involving three-carbon compounds (module M00002, complete in this genome):
1. Glycerone phosphate <=> D-Glyceraldehyde 3-phosphate. D-Glyceraldehyde 3-phosphate <=> Glycerone phosphate (R01015, EC 5.3.1.1). Catalysed by triosephosphate isomerase (TIM): Tpi (106748844).
2. D-Glyceraldehyde 3-phosphate <=> 3-Phospho-D-glyceroyl phosphate. D-Glyceraldehyde 3-phosphate + Orthophosphate + NAD+ <=> 3-Phospho-D-glyceroyl phosphate + NADH + H+ (R01061, EC 1.2.1.12). Catalysed by glyceraldehyde 3-phosphate dehydrogenase (phosphorylating): 106748179, 106748180.
3. 3-Phospho-D-glyceroyl phosphate <=> 3-Phospho-D-glycerate. ATP + 3-Phospho-D-glycerate <=> ADP + 3-Phospho-D-glyceroyl phosphate (R01512, EC 2.7.2.3). Catalysed by phosphoglycerate kinase: Pgk (106744109).
4. 3-Phospho-D-glycerate <=> 2-Phospho-D-glycerate. 2-Phospho-D-glycerate <=> 3-Phospho-D-glycerate (R01518, EC 5.4.2.11). Catalysed by 2,3-bisphosphoglycerate-dependent phosphoglycerate mutase: Pglym78 (106749716).
5. 2-Phospho-D-glycerate <=> Phosphoenolpyruvate. 2-Phospho-D-glycerate <=> Phosphoenolpyruvate + H2O (R00658, EC 4.2.1.11). Catalysed by enolase 1/2/3: Eno (106749566), 106752174.
6. Phosphoenolpyruvate => Pyruvate. ATP + Pyruvate <=> ADP + Phosphoenolpyruvate (R00200, EC 2.7.1.40). Catalysed by pyruvate kinase: 106741460.

Pentose phosphate pathway, non-oxidative phase, fructose-6P => ribose-5P (module M00007, complete in this genome):
1. D-Fructose 6-phosphate + D-Glyceraldehyde 3-phosphate <=> D-Erythrose 4-phosphate + D-Xylulose 5-phosphate (R01067, EC 2.2.1.1). Catalysed by transketolase: 106745078.
2. D-Erythrose 4-phosphate + D-Fructose 6-phosphate <=> Sedoheptulose 7-phosphate + D-Glyceraldehyde 3-phosphate. Sedoheptulose 7-phosphate + D-Glyceraldehyde 3-phosphate <=> D-Erythrose 4-phosphate + D-Fructose 6-phosphate (R08575, EC 2.2.1.2). Catalysed by transaldolase: Taldo (106744690).
3. Sedoheptulose 7-phosphate + D-Glyceraldehyde 3-phosphate <=> D-Ribose 5-phosphate + D-Xylulose 5-phosphate (R01641, EC 2.2.1.1). Catalysed by transketolase: 106745078.
4. D-Xylulose 5-phosphate <=> D-Ribulose 5-phosphate. D-Ribulose 5-phosphate <=> D-Xylulose 5-phosphate (R01529, EC 5.1.3.1). Catalysed by ribulose-phosphate 3-epimerase: Rpe (106740587).
5. D-Ribulose 5-phosphate <=> D-Ribose 5-phosphate. D-Ribose 5-phosphate <=> D-Ribulose 5-phosphate (R01056, EC 5.3.1.6). Catalysed by ribose 5-phosphate isomerase A: Rpi (106752295).

Citrate cycle, first carbon oxidation, oxaloacetate => 2-oxoglutarate (module M00010, complete in this genome):
1. Oxaloacetate + Acetyl-CoA => Citrate. Citrate + CoA <=> Acetyl-CoA + H2O + Oxaloacetate (R00351, EC 2.3.3.1). Catalysed by citrate synthase: kdn (106745804), 106748815.
2. Citrate => Isocitrate. Citrate <=> cis-Aconitate + H2O (R01325, EC 4.2.1.3). Catalysed by aconitate hydratase: 106741835, 106748116. Then: Isocitrate <=> cis-Aconitate + H2O (R01900, EC 4.2.1.3). Catalysed by aconitate hydratase: 106741835, 106748116. Alternatively: Citrate <=> Isocitrate (R01324, EC 4.2.1.3). Catalysed by aconitate hydratase: 106741835, 106748116.
3. Isocitrate => 2-Oxoglutarate. Isocitrate + NADP+ <=> Oxalosuccinate + NADPH + H+ (R01899, EC 1.1.1.42). Catalysed by isocitrate dehydrogenase: Idh (106749876). Then: Oxalosuccinate <=> 2-Oxoglutarate + CO2 (R00268, EC 1.1.1.42). Catalysed by isocitrate dehydrogenase: Idh. Alternatively: Isocitrate + NADP+ <=> 2-Oxoglutarate + CO2 + NADPH + H+ (R00267, EC 1.1.1.42). Catalysed by isocitrate dehydrogenase: Idh. Alternatively: Isocitrate + NAD+ <=> 2-Oxoglutarate + CO2 + NADH + H+ (R00709, EC 1.1.1.41). Catalysed by isocitrate dehydrogenase (NAD+): Idh3b (106744016), Idh3a (106745185), Idh3g (106749132).

Serine biosynthesis, glycerate-3P => serine (module M00020, complete in this genome):
1. 3-Phospho-D-glycerate <=> 3-Phosphonooxypyruvate. 3-Phospho-D-glycerate + NAD+ <=> 3-Phosphonooxypyruvate + NADH + H+ (R01513, EC 1.1.1.95). Catalysed by D-3-phosphoglycerate dehydrogenase / 2-oxoglutarate reductase: 106741827.
2. 3-Phosphonooxypyruvate <=> O-Phospho-L-serine. O-Phospho-L-serine + 2-Oxoglutarate <=> 3-Phosphonooxypyruvate + L-Glutamate (R04173, EC 2.6.1.52). Catalysed by phosphoserine aminotransferase: 106741530.
3. O-Phospho-L-serine => L-Serine. O-Phospho-L-serine + H2O <=> L-Serine + Orthophosphate (R00582, EC 3.1.3.3). Catalysed by phosphoserine phosphatase: aay (106750352).

Proline biosynthesis, glutamate => proline (module M00015, complete in this genome):
1. L-Glutamate => L-Glutamyl 5-phosphate. ATP + L-Glutamate <=> ADP + L-Glutamyl 5-phosphate (R00239, EC 2.7.2.11). Catalysed by delta-1-pyrroline-5-carboxylate synthetase: P5CS (106747718).
2. L-Glutamyl 5-phosphate => L-Glutamate 5-semialdehyde. L-Glutamate 5-semialdehyde + Orthophosphate + NADP+ <=> L-Glutamyl 5-phosphate + NADPH + H+ (R03313, EC 1.2.1.41). Catalysed by delta-1-pyrroline-5-carboxylate synthetase: P5CS.
3. L-Glutamate 5-semialdehyde => (S)-1-Pyrroline-5-carboxylate. L-Glutamate 5-semialdehyde <=> (S)-1-Pyrroline-5-carboxylate + H2O (R03314). Non-enzymatic.
4. (S)-1-Pyrroline-5-carboxylate => L-Proline. L-Proline + NADP+ <=> (S)-1-Pyrroline-5-carboxylate + NADPH + H+ (R01251, EC 1.5.1.2). Catalysed by pyrroline-5-carboxylate reductase: P5cr (106742149), 106744678.

Cysteine biosynthesis, homocysteine + serine => cysteine (module M00338, complete in this genome):
1. L-Serine + L-Homocysteine => L-Cystathionine. L-Serine + L-Homocysteine <=> L-Cystathionine + H2O (R01290, EC 4.2.1.22). Catalysed by cystathionine beta-synthase: Cbs (106750800).
2. L-Cystathionine => L-Cysteine. L-Cystathionine + H2O <=> L-Cysteine + Ammonia + 2-Oxobutanoate (R01001, EC 4.4.1.1). Catalysed by cystathionine gamma-lyase: 106746962, Cth (106746963).

Urea cycle (module M00029, partly present):
1. Ammonia => Carbamoyl phosphate. Reaction R00149. No gene is listed for this step.
2. Carbamoyl phosphate + L-Ornithine => L-Citrulline. Reaction R01398. No gene is listed for this step.
3. L-Citrulline + L-Aspartate => N-(L-Arginino)succinate. ATP + L-Citrulline + L-Aspartate <=> AMP + Diphosphate + N-(L-Arginino)succinate (R01954, EC 6.3.4.5). Catalysed by argininosuccinate synthase: Ass (106748532).
4. N-(L-Arginino)succinate => L-Arginine + Fumarate. N-(L-Arginino)succinate <=> Fumarate + L-Arginine (R01086, EC 4.3.2.1). Catalysed by argininosuccinate lyase: Argl (106748448).
5. L-Arginine => L-Ornithine + Urea. L-Arginine + H2O <=> L-Ornithine + Urea (R00551, EC 3.5.3.1). Catalysed by arginase: arg (106744343).

Further reactions:
3-Methyl-2-oxobutanoic acid <=> L-Valine. L-Valine + 2-Oxoglutarate <=> 3-Methyl-2-oxobutanoic acid + L-Glutamate (R01214, EC 2.6.1.42). Catalysed by branched-chain amino acid aminotransferase: Bcat (106749746).
(S)-3-Methyl-2-oxopentanoic acid <=> L-Isoleucine. L-Isoleucine + 2-Oxoglutarate <=> (S)-3-Methyl-2-oxopentanoic acid + L-Glutamate (R02199, EC 2.6.1.42). Catalysed by branched-chain amino acid aminotransferase: Bcat.
L-Threonine => 2-Oxobutanoate. L-Threonine <=> 2-Oxobutanoate + Ammonia (R00996, EC 4.3.1.19). Catalysed by threonine dehydratase: Srr (106744710).
L-Methionine => S-Adenosyl-L-methionine. Orthophosphate + Diphosphate + S-Adenosyl-L-methionine <=> ATP + L-Methionine + H2O (R00177, EC 2.5.1.6). Catalysed by S-adenosylmethionine synthetase: Sam-S (106750214).
N-Acetylornithine => L-Ornithine. N-Acetylornithine + H2O <=> Acetate + L-Ornithine (R00669, EC 3.5.1.14). Catalysed by aminoacylase: 106745603, 106746890.
D-Fructose 6-phosphate <=> D-Fructose 1,6-bisphosphate. ATP + D-Fructose 6-phosphate <=> ADP + D-Fructose 1,6-bisphosphate (R00756, EC 2.7.1.11). Catalysed by 6-phosphofructokinase 1: Pfk (106743902).
D-Fructose 1,6-bisphosphate <=> D-Glyceraldehyde 3-phosphate. D-Fructose 1,6-bisphosphate <=> Glycerone phosphate + D-Glyceraldehyde 3-phosphate (R01068, EC 4.1.2.13). Catalysed by fructose-bisphosphate aldolase, class I: Ald1 (106743039).
Phenylpyruvate => L-Phenylalanine. L-Phenylalanine + 2-Oxoglutarate <=> Phenylpyruvate + L-Glutamate (R00694, EC 2.6.1.1). Catalysed by aspartate aminotransferase, cytoplasmic: Got1 (106741771); aspartate aminotransferase, mitochondrial: Got2 (106747457).
3-(4-Hydroxyphenyl)pyruvate => L-Tyrosine. L-Tyrosine + 2-Oxoglutarate <=> 3-(4-Hydroxyphenyl)pyruvate + L-Glutamate (R00734, EC 2.6.1.1). Catalysed by aspartate aminotransferase, cytoplasmic: Got1; aspartate aminotransferase, mitochondrial: Got2.
D-Ribose 5-phosphate => 5-Phospho-alpha-D-ribose 1-diphosphate. ATP + D-Ribose 5-phosphate <=> AMP + 5-Phospho-alpha-D-ribose 1-diphosphate (R01049, EC 2.7.6.1). Catalysed by ribose-phosphate pyrophosphokinase: Prps (106749794).
Pyruvate => Oxaloacetate. ATP + Pyruvate + HCO3- <=> ADP + Orthophosphate + Oxaloacetate (R00344, EC 6.4.1.1). Catalysed by pyruvate carboxylase: PCB (106742956).
L-Aspartate <=> Oxaloacetate. L-Aspartate + 2-Oxoglutarate <=> Oxaloacetate + L-Glutamate (R00355, EC 2.6.1.1). Catalysed by aspartate aminotransferase, cytoplasmic: Got1; aspartate aminotransferase, mitochondrial: Got2.
L-Aspartate => L-Asparagine. ATP + L-Aspartate + L-Glutamine + H2O <=> AMP + Diphosphate + L-Asparagine + L-Glutamate (R00578, EC 6.3.5.4). Catalysed by asparagine synthase (glutamine-hydrolysing): AsnS (106743627).
L-Glutamate => L-Glutamine. ATP + L-Glutamate + Ammonia <=> ADP + Orthophosphate + L-Glutamine (R00253, EC 6.3.1.2). Catalysed by glutamine synthetase: Gs2 (106747815).
L-Threonine <=> Glycine. L-Threonine <=> Glycine + Acetaldehyde (R00751, EC 4.1.2.48). Catalysed by threonine aldolase: 106741497.
Glycine <=> L-Serine. 5,10-Methylenetetrahydrofolate + Glycine + H2O <=> Tetrahydrofolate + L-Serine (R00945, EC 2.1.2.1). Catalysed by glycine hydroxymethyltransferase: Shmt (106743257).
L-Serine => Pyruvate. L-Serine <=> Pyruvate + Ammonia (R00220, EC 4.3.1.19). Catalysed by threonine dehydratase: Srr.
2-Oxoglutarate <=> L-Glutamate. L-Alanine + 2-Oxoglutarate <=> Pyruvate + L-Glutamate (R00258, EC 2.6.1.2). Catalysed by alanine transaminase: 106742862.
(S)-1-Pyrroline-5-carboxylate => L-Proline. L-Proline + NAD+ <=> (S)-1-Pyrroline-5-carboxylate + NADH + H+ (R01248, EC 1.5.1.2). Catalysed by pyrroline-5-carboxylate reductase: P5cr, 106744678.
L-Phenylalanine => L-Tyrosine. Tetrahydrobiopterin + L-Phenylalanine + Oxygen <=> Dihydrobiopterin + L-Tyrosine + H2O (R01795, EC 1.14.16.1). Catalysed by phenylalanine-4-hydroxylase: Hn (106742584).
L-Leucine <=> 4-Methyl-2-oxopentanoate. L-Leucine + 2-Oxoglutarate <=> 4-Methyl-2-oxopentanoate + L-Glutamate (R01090, EC 2.6.1.42). Catalysed by branched-chain amino acid aminotransferase: Bcat.

Other genes on the map:
106749864: putative glutamate synthase [NADPH] [K00264; EC 1.4.1.14]

Modules complete in this genome:
Serine biosynthesis, glycerate-3P => serine (M00020)
Cysteine biosynthesis, homocysteine + serine => cysteine (M00338)
Citrate cycle, first carbon oxidation, oxaloacetate => 2-oxoglutarate (M00010)
Glycolysis, core module involving three-carbon compounds (M00002)
PRPP biosynthesis, ribose-5P => PRPP (M00005)
Pentose phosphate pathway, non-oxidative phase, fructose-6P => ribose-5P (M00007)
Proline biosynthesis, glutamate => proline (M00015)
